AGORA2 Streptococcus mutans DSM 20523: Nucleotide salvage pathway
Organism: Streptococcus mutans DSM 20523
4 reactions and 7 genes.

- Adenine + 5-Phospho-alpha-D-ribose 1-diphosphate → AMP + Diphosphate in the cytosol. Adenine Phosphoribosyltransferase (EC 2.4.2.7, 2.4.2.8), encoded by I6L88_RS02370 or B093_RS0103440.
- Guanine + 5-Phospho-alpha-D-ribose 1-diphosphate → GMP + Diphosphate in the cytosol. Guanine Phosphoribosyltransferase (EC 2.4.2.22, 2.4.2.7, 2.4.2.8), encoded by hpt or B093_RS0108635.
- Hypoxanthine + 5-Phospho-alpha-D-ribose 1-diphosphate → IMP + Diphosphate in the cytosol. Hypoxanthine Phosphoribosyltransferase (Hypoxanthine) (EC 2.4.2.8), encoded by hpt or B093_RS0108635.
- 5-Phospho-alpha-D-ribose 1-diphosphate + uracil → Diphosphate + UMP in the cytosol. uracil phosphoribosyltransferase (EC 2.4.2.9), encoded by (B093_RS0104430 or upp or B093_RS0100100) and B093_RS0100100.

Genes: I6L88_RS02370, B093_RS0103440, hpt, B093_RS0108635, B093_RS0104430, upp, B093_RS0100100